One subsystem of AGORA2 Campylobacter coli LMG 9854, a genome-scale metabolic model of Campylobacter coli LMG 9854, version 2.01: 3 reactions and 4 genes.

1. NADPH protein-disulfide oxidoreductase
   NADP+ + Protein dithiol <=> H+ + NADPH + Protein disulfide  (cytosol)
   Genes: CCO75_RS07725

2. triphosphoribosyl-dephospho-CoA synthase
   ATP + Dephospho-CoA + H+ <=> Adenine + 2-(5-triphosphoribosyl)-3-dephospho-CoA  (cytosol)
   Genes: CCO75_RS03790 or WP_002777621.1

3. Peptide-methionine thioredoxin-disulfide S-oxidoreductase
   H2O + Peptide-L-methionine + Oxidized thioredoxin <=> Peptide-L-methionine (R)-S-oxide + Reduced thioredoxin  (cytosol)
   Genes: CCO75_RS05730

Genes: CCO75_RS07725, CCO75_RS03790, WP_002777621.1, CCO75_RS05730

Subsystem: Others